# Integrated stress response (ISR) signaling pathway - Pseudoalteromonas sp. PS1M3
KEGG pathway psps04156
Organism: Pseudoalteromonas sp. PS1M3 (Prokaryotes > Bacteria > other Gammaproteobacteria > Pseudoalteromonas)
Projected from a reference pathway through KEGG orthologs, so not all of it need apply to this organism.
Only part of this genome's gene assignments is listed here.
Class: Cellular Processes > Cell growth and death

[Genes]
- dnaK (PS1M3_36820): molecular chaperone DnaK [K04043]
- groEL (PS1M3_29830): chaperonin GroEL [K04077; EC 5.6.1.7]
- htpG (PS1M3_18790): molecular chaperone HtpG [K04079]
